One subsystem of Gut microbiome atlas model msp_1155, a genome-scale metabolic model of Bifidobacterium angulatum (metagenomic species pangenome msp_1155): 3 reactions.
The model file names no subsystems; reactions are grouped by the subsystem or pathway that their identifiers have in BiGG, VMH, KEGG or MetaCyc, so a group may be only a fragment of its pathway.

1. Butanoyl-CoA:acetoacetate CoA-transferase, EC 2.8.3.9
   Butyryl-CoA + Acetoacetate ⇌ Butyrate + Acetoacetyl-CoA  (cytosol)

2. 5,10-Methylenetetrahydrofolate:glycine hydroxymethyltransferase, EC 2.1.2.1, 4.1.2.-
   Glycine + 4-Trimethylammoniobutanal ⇌ 3-Hydroxy-N6,N6,N6-trimethyl-L-lysine  (cytosol)

3. D-Lysine:2-oxocarboxylate aminotransferase, EC 2.6.1.21
   D-Lysine + 2-Oxo acid ⇌ H+ + 2-Oxo-6-aminocaproate + D-Amino acid  (cytosol)

Subsystem: Lysine degradation